One subsystem of AGORA2 Staphylococcus aureus subsp aureus 112808A, a genome-scale metabolic model of Staphylococcus aureus subsp aureus 112808A, version 2.01: 34 reactions and 26 genes.

1. (S)-2-methylbutanoyl-CoA:enzyme N6-(dihydrolipoyl)lysine S-(2-methylbutanoyl)transferase, EC 2.3.1.168
   2-methylbutanoyl-CoA(4-) + dihydrolipoamide <=> S-(2-Methylbutanoyl)-dihydrolipoamide + CoA  (cytosol)
   Genes: M140OLGA_RS10035

2. 3-methylbutanoyl-CoA:enzyme N6-(dihydrolipoyl)lysine, EC 2.3.1.168
   dihydrolipoamide + Isovaleryl-CoA <=> S-(2-Methylbutanoyl)-dihydrolipoamide + CoA  (cytosol)
   Genes: M140OLGA_RS10035

3. LPAMMBT2, EC 1.2.4.4
   2-Methyl-1-hydroxybutyl-TPP + lipoamide <=> S-(2-Methylbutanoyl)-dihydrolipoamide + Thiamine diphosphate  (cytosol)
   Genes: M140OLGA_RS10045 and M140OLGA_RS10040

4. Branched-chain alpha-keto acid dehydrogenase, E1 component, beta subunit (EC 1.2.4.4)
   3-methyl-2-oxobutanoate + H+ + Thiamine diphosphate => 2-Methyl-1-hydroxypropyl-TPP + CO2  (cytosol)
   Genes: M140OLGA_RS10040 and M140OLGA_RS10045

5. LPAMMPT, EC 1.2.4.4
   2-Methyl-1-hydroxypropyl-TPP + lipoamide <=> S-(2-Methylpropanoyl)-dihydrolipoamide + Thiamine diphosphate  (cytosol)
   Genes: M140OLGA_RS10045 and M140OLGA_RS10040

6. 2-methylpropanoyl-coa[c]:enzyme N6-(dihydrolipoyl)lysine, EC 2.3.1.168
   dihydrolipoamide + isobutyryl-CoA(4-) <=> S-(2-Methylpropanoyl)-dihydrolipoamide + CoA  (cytosol)
   Genes: M140OLGA_RS10035

7. 3 methyl 2 oxopentanoate decarboxylase, EC 1.2.4.4
   3-methyl-2-oxopentanoate + H+ + Thiamine diphosphate => 2-Methyl-1-hydroxybutyl-TPP + CO2  (cytosol)
   Genes: M140OLGA_RS10040 and M140OLGA_RS10045

8. 4-methyl-2-oxopentanoate decarboxylase, EC 1.2.4.4
   4-methyl-2-oxopentanoate + H+ + Thiamine diphosphate => 3-Methyl-1-hydroxybutyl-TPP + CO2  (cytosol)
   Genes: M140OLGA_RS10045 and M140OLGA_RS10040

9. LPAMMBT, EC 1.2.4.4
   3-Methyl-1-hydroxybutyl-TPP + lipoamide <=> S-(3-Methylbutanoyl)-dihydrolipoamide + Thiamine diphosphate  (cytosol)
   Genes: M140OLGA_RS10040 and M140OLGA_RS10045

10. (S)-2-Aceto-2-hydroxybutanoate pyruvate-lyase (carboxylating), EC 2.2.1.6
   2-Oxobutanoate + Hydroxy ethyl Thiamin diphosphate <=> (S)-2-Aceto-2-hydroxybutanoate + Thiamine diphosphate  (cytosol)
   Genes: 1137132.3.171_7.peg or 1137132.3.172_6.peg

11. (S)-2-Aceto-2-hydroxybutanoate isomerase, EC 1.1.1.86, 5.4.99.3
   (S)-2-Aceto-2-hydroxybutanoate <=> (R)-3-Hydroxy-3-methyl-2-oxopentanoate  (cytosol)
   Genes: M140OLGA_RS05270

12. (R)-2,3-Dihydroxy-3-methylpentanoate:NADP+ oxidoreductase, EC 1.1.1.86
   (R)-2,3-Dihydroxy-3-methylpentanoate + NADP+ <=> (R)-3-Hydroxy-3-methyl-2-oxopentanoate + H+ + NADPH  (cytosol)
   Genes: M140OLGA_RS05270

13. ketol-acid reductoisomerase (2-Acetolactate), EC 1.1.1.86
   (S)-2-Aceto-2-hydroxybutanoate + H+ + NADPH <=> (R)-2,3-Dihydroxy-3-methylpentanoate + NADP+  (cytosol)
   Genes: 1137132.3.170.peg

14. Dihydroxy-acid dehydratase (2,3-dihydroxy-3-methylpentanoate), EC 4.2.1.9
   (R)-2,3-Dihydroxy-3-methylpentanoate => 3-methyl-2-oxopentanoate + H2O  (cytosol)
   Genes: 1137132.3.173.peg

15. Isoleucine Transaminase, EC 2.6.1.42
   2-Oxoglutarate + L-isoleucine <=> 3-methyl-2-oxopentanoate + L-glutamate  (cytosol)
   Genes: 1137132.3.1027_18.peg

16. Leucine Transaminase, EC 2.6.1.42, 2.6.1.6, 2.6.1.67
   2-Oxoglutarate + L-leucine <=> 4-methyl-2-oxopentanoate + L-glutamate  (cytosol)
   Genes: 1137132.3.1027_18.peg

17. Valine Transaminase, EC 2.6.1.42, 2.6.1.6
   2-Oxoglutarate + L-valine <=> 3-methyl-2-oxobutanoate + L-glutamate  (cytosol)
   Genes: 1137132.3.1027_18.peg

18. 3-methyl-2-oxobutanoate synthase, EC 2.3.3.13, 4.1.3.12
   3-Carboxy-3-hydroxy-4-methylpentanoate + CoA + H+ <=> 3-methyl-2-oxobutanoate + Acetyl-CoA + H2O  (cytosol)
   Genes: 1137132.3.169.peg

19. pyruvatethiamin diphosphate acetaldehydetransferase, EC 2.2.1.6
   H+ + Pyruvate + Thiamine diphosphate => CO2 + Hydroxy ethyl Thiamin diphosphate  (cytosol)
   Genes: M140OLGA_RS08455 or (M140OLGA_RS05280 and M140OLGA_RS05275) or M140OLGA_RS13110 or (M140OLGA_RS12175 and M140OLGA_RS12170)

20. 2-Acetolactate pyruvate-lyase (carboxylating), EC 2.2.1.6
   (S)-2-Acetolactate + Thiamine diphosphate <=> Hydroxy ethyl Thiamin diphosphate + Pyruvate  (cytosol)
   Genes: 1137132.3.171_7.peg or 1137132.3.172_6.peg

21. Lipoamide synthase, EC 1.2.4.1
   S-Acetyldihydrolipoamide + Thiamine diphosphate => Hydroxy ethyl Thiamin diphosphate + lipoamide  (cytosol)
   Genes: M140OLGA_RS12175 and M140OLGA_RS12170

22. (S)-2-methylbutanoyl-CoA:oxygen 2,3-oxidoreductase, EC 1.3.8.1
   2 2-methylbutanoyl-CoA(4-) + O2 => 2 2-methylcrotonoyl-CoA(4-) + 2 H2O  (cytosol)
   Genes: M140OLGA_RS07495 or M140OLGA_RS08525

23. acyl-CoA dehydrogenase (Isobutiryl-CoA), EC 1.3.8.1
   2 isobutyryl-CoA(4-) + O2 => 2 2-Methylprop-2-enoyl-CoA + 2 H2O  (cytosol)
   Genes: M140OLGA_RS07495 or M140OLGA_RS08525

24. dihydroxy-acid dehydratase (2,3-dihydroxy-3-methylbutanoate), EC 4.2.1.9
   (R)-2,3-Dihydroxy-3-methylbutanoate => 3-methyl-2-oxobutanoate + H2O  (cytosol)
   Genes: 1137132.3.173.peg

25. 3 hydroxyisobutyrate dehydrogenase, EC 1.1.1.31
   3-hydroxy-2-methylpropanoate + NAD+ => 2-methyl-3-oxopropanoate + H+ + NADH  (cytosol)
   Genes: M140OLGA_RS07130 or M140OLGA_RS08280

26. (2R,3S)-3-methylmalate:NAD+ oxidoreductase
   D-erythro-3-Methylmalate + NAD+ => 2-Oxobutanoate + CO2 + NADH  (cytosol)
   Genes: 1137132.3.168.peg

27. 3-isopropylmalate dehydrogenase (EC 1.1.1.85)
   3-Carboxy-2-hydroxy-4-methylpentanoate + NAD+ <=> 3-Carboxy-4-methyl-2-oxopentanoate + H+ + NADH  (cytosol)
   Genes: 1137132.3.168.peg

28. 2-Oxo-4-methyl-3-carboxypentanoate decarboxylation, EC 1.1.1.85
   3-Carboxy-4-methyl-2-oxopentanoate + H+ => 4-methyl-2-oxopentanoate + CO2  (cytosol)

29. 3-isopropylmalate dehydratase, EC 4.2.1.33
   3-Carboxy-2-hydroxy-4-methylpentanoate <=> 2-Isopropylmaleate + H2O  (cytosol)
   Genes: 1137132.3.166_16.peg or 1137132.3.167_15.peg

30. 2-isopropylmalate hydratase, EC 4.2.1.33
   2-Isopropylmaleate + H2O <=> 3-Carboxy-3-hydroxy-4-methylpentanoate  (cytosol)
   Genes: 1137132.3.166_16.peg or 1137132.3.167_15.peg

31. ketol-acid reductoisomerase (2,3-dihydroxy-3-methylbutanoate), EC 1.1.1.86
   (R)-2,3-Dihydroxy-3-methylbutanoate + NADP+ <=> (S)-2-Acetolactate + H+ + NADPH  (cytosol)
   Genes: 1137132.3.170.peg

32. (S)-2-Acetolactate isomerase, EC 5.4.99.3, 1.1.1.86
   (S)-2-Acetolactate <=> 2-Oxo-3-hydroxyisovalerate  (cytosol)
   Genes: 1137132.3.170.peg

33. ketol-acid reductoisomerase (2,3-dihydroxy-3-methylbutanoate), EC 1.1.1.86
   (R)-2,3-Dihydroxy-3-methylbutanoate + NADP+ <=> 2-Oxo-3-hydroxyisovalerate + H+ + NADPH  (cytosol)
   Genes: 1137132.3.170.peg

34. 2-Methylacetyl-CoA thiolase, EC 2.3.1.16
   2-methylacetoacetyl-CoA(4-) + CoA => Acetyl-CoA + Propanoyl-CoA  (cytosol)
   Genes: M140OLGA_RS08285 or M140OLGA_RS06675 or M140OLGA_RS13725

Genes: M140OLGA_RS05270, M140OLGA_RS10035, M140OLGA_RS10040, M140OLGA_RS10045, 1137132.3.169.peg, 1137132.3.171_7.peg, 1137132.3.172_6.peg, M140OLGA_RS08455, M140OLGA_RS05280, M140OLGA_RS05275, M140OLGA_RS13110, M140OLGA_RS12175, M140OLGA_RS12170, M140OLGA_RS07495, M140OLGA_RS08525, 1137132.3.170.peg, 1137132.3.173.peg, M140OLGA_RS07130, M140OLGA_RS08280, 1137132.3.1027_18.peg, 1137132.3.168.peg, 1137132.3.166_16.peg, 1137132.3.167_15.peg, M140OLGA_RS08285, M140OLGA_RS06675, M140OLGA_RS13725

Subsystem: Valine, leucine, and isoleucine metabolism